Pathway: Biosynthesis of secondary metabolites - Kitasatospora hibisci (part 1 of 2)
KEGG pathway knb01110
Organism: Kitasatospora hibisci (Prokaryotes > Bacteria > Actinomycetota > Kitasatospora)
Projected from a reference pathway through KEGG orthologs, so not all of it need apply to this organism.
Only part of this genome's gene assignments is listed here.
Class: Pathway map

Valine/isoleucine biosynthesis, pyruvate => valine / 2-oxobutanoate => isoleucine (module M00019, complete in this genome)
(1) Pyruvate <=> (S)-2-Acetolactate. (S)-2-Acetolactate + CO2 <=> 2 Pyruvate (R00226, EC 2.2.1.6). Catalysed by acetolactate synthase I/III small subunit: ilvN (ACF9IK_12355).
(2) (S)-2-Acetolactate <=> 3-Hydroxy-3-methyl-2-oxobutanoic acid (R05071, EC 1.1.1.86). Catalysed by ketol-acid reductoisomerase: ilvC (ACF9IK_12350).
(3) 3-Hydroxy-3-methyl-2-oxobutanoic acid <=> (R)-2,3-Dihydroxy-3-methylbutanoate. (R)-2,3-Dihydroxy-3-methylbutanoate + NADP+ <=> 3-Hydroxy-3-methyl-2-oxobutanoic acid + NADPH + H+ (R04440, EC 1.1.1.86). Catalysed by ketol-acid reductoisomerase: ilvC.
- Alternative to steps 2-3: (S)-2-Acetolactate => (R)-2,3-Dihydroxy-3-methylbutanoate. (R)-2,3-Dihydroxy-3-methylbutanoate + NADP+ <=> (S)-2-Acetolactate + NADPH + H+ (R04439, EC 1.1.1.86). Catalysed by ketol-acid reductoisomerase: ilvC.
(4) (R)-2,3-Dihydroxy-3-methylbutanoate <=> 3-Methyl-2-oxobutanoic acid. (R)-2,3-Dihydroxy-3-methylbutanoate <=> 3-Methyl-2-oxobutanoic acid + H2O (R04441, EC 4.2.1.9). Catalysed by dihydroxy-acid dehydratase: ilvD (ACF9IK_20665).
(5) 3-Methyl-2-oxobutanoic acid <=> L-Valine. L-Valine + 2-Oxoglutarate <=> 3-Methyl-2-oxobutanoic acid + L-Glutamate (R01214, EC 2.6.1.42). Catalysed by branched-chain amino acid aminotransferase: ACF9IK_12320, ACF9IK_23120.
(6) New starting compound: 2-Oxobutanoate <=> (S)-2-Aceto-2-hydroxybutanoate. Pyruvate + 2-Oxobutanoate <=> (S)-2-Aceto-2-hydroxybutanoate + CO2 (R08648, EC 2.2.1.6). Catalysed by acetolactate synthase I/III small subunit: ilvN.
(7) (S)-2-Aceto-2-hydroxybutanoate <=> (R)-3-Hydroxy-3-methyl-2-oxopentanoate (R05069, EC 1.1.1.86). Catalysed by ketol-acid reductoisomerase: ilvC.
(8) (R)-3-Hydroxy-3-methyl-2-oxopentanoate <=> (R)-2,3-Dihydroxy-3-methylpentanoate. (R)-2,3-Dihydroxy-3-methylpentanoate + NADP+ <=> (R)-3-Hydroxy-3-methyl-2-oxopentanoate + NADPH + H+ (R05068, EC 1.1.1.86). Catalysed by ketol-acid reductoisomerase: ilvC.
(9) (R)-2,3-Dihydroxy-3-methylpentanoate <=> (S)-3-Methyl-2-oxopentanoic acid. (R)-2,3-Dihydroxy-3-methylpentanoate <=> (S)-3-Methyl-2-oxopentanoic acid + H2O (R05070, EC 4.2.1.9). Catalysed by dihydroxy-acid dehydratase: ilvD.
(10) (S)-3-Methyl-2-oxopentanoic acid <=> L-Isoleucine. L-Isoleucine + 2-Oxoglutarate <=> (S)-3-Methyl-2-oxopentanoic acid + L-Glutamate (R02199, EC 2.6.1.42). Catalysed by branched-chain amino acid aminotransferase: ACF9IK_12320, ACF9IK_23120.

Histidine biosynthesis, PRPP => histidine (module M00026, complete in this genome)
(1) 5-Phospho-alpha-D-ribose 1-diphosphate <=> 1-(5-Phospho-D-ribosyl)-ATP. 1-(5-Phospho-D-ribosyl)-ATP + Diphosphate <=> ATP + 5-Phospho-alpha-D-ribose 1-diphosphate (R01071, EC 2.4.2.17). Catalysed by ATP phosphoribosyltransferase: hisG (ACF9IK_29645).
(2) 1-(5-Phospho-D-ribosyl)-ATP <=> Phosphoribosyl-AMP. Reaction R04035.
(3) Phosphoribosyl-AMP <=> 5-(5-Phospho-D-ribosylaminoformimino)-1-(5-phosphoribosyl)-imidazole-4-carboxamide. Phosphoribosyl-AMP + H2O <=> 5-(5-Phospho-D-ribosylaminoformimino)-1-(5-phosphoribosyl)-imidazole-4-carboxamide (R04037, EC 3.5.4.19). Catalysed by phosphoribosyl-AMP cyclohydrolase: hisI (ACF9IK_26415).
(4) 5-(5-Phospho-D-ribosylaminoformimino)-1-(5-phosphoribosyl)-imidazole-4-carboxamide <=> N-(5'-Phospho-D-1'-ribulosylformimino)-5-amino-1-(5''-phospho-D-ribosyl)-4-imidazolecarboxamide. Reaction R04640.
(5) N-(5'-Phospho-D-1'-ribulosylformimino)-5-amino-1-(5''-phospho-D-ribosyl)-4-imidazolecarboxamide <=> D-erythro-1-(Imidazol-4-yl)glycerol 3-phosphate. N-(5'-Phospho-D-1'-ribulosylformimino)-5-amino-1-(5''-phospho-D-ribosyl)-4-imidazolecarboxamide + L-Glutamine <=> D-erythro-1-(Imidazol-4-yl)glycerol 3-phosphate + 1-(5'-Phosphoribosyl)-5-amino-4-imidazolecarboxamide + L-Glutamate (R04558, EC 4.3.2.10). Catalysed by imidazole glycerol-phosphate synthase subunit HisF: hisF (ACF9IK_26390); imidazole glycerol-phosphate synthase subunit HisH: hisH (ACF9IK_26375).
(6) D-erythro-1-(Imidazol-4-yl)glycerol 3-phosphate <=> 3-(Imidazol-4-yl)-2-oxopropyl phosphate. Reaction R03457.
(7) 3-(Imidazol-4-yl)-2-oxopropyl phosphate <=> L-Histidinol phosphate. Reaction R03243.
(8) L-Histidinol phosphate <=> L-Histidinol. L-Histidinol phosphate + H2O <=> L-Histidinol + Orthophosphate (R03013, EC 3.1.3.15). Catalysed by histidinol-phosphatase: hisN (ACF9IK_13425).
(9) L-Histidinol <=> L-Histidinal. L-Histidinol + NAD+ <=> L-Histidinal + NADH + H+ (R03012, EC 1.1.1.23). Catalysed by histidinol dehydrogenase: hisD (ACF9IK_26355).
(10) L-Histidinal <=> L-Histidine. L-Histidinal + H2O + NAD+ <=> L-Histidine + NADH + H+ (R01163, EC 1.1.1.23). Catalysed by histidinol dehydrogenase: hisD.

Heme biosynthesis, plants and bacteria, glutamate => heme (module M00121, complete in this genome)
(1) L-Glutamate <=> L-Glutamyl-tRNA(Glu). tRNA(Glu) + L-Glutamate + ATP <=> L-Glutamyl-tRNA(Glu) + Diphosphate + AMP (R05578, EC 6.1.1.17). Catalysed by glutamyl-tRNA synthetase: gltX (ACF9IK_12260).
(2) L-Glutamyl-tRNA(Glu) <=> (S)-4-Amino-5-oxopentanoate. Reaction R04109.
(3) (S)-4-Amino-5-oxopentanoate <=> 5-Aminolevulinate. 5-Aminolevulinate <=> (S)-4-Amino-5-oxopentanoate (R02272, EC 5.4.3.8). Catalysed by glutamate-1-semialdehyde 2,1-aminomutase: hemL (ACF9IK_20835).
(4) 5-Aminolevulinate <=> Porphobilinogen. 2 5-Aminolevulinate <=> Porphobilinogen + 2 H2O (R00036, EC 4.2.1.24). Catalysed by porphobilinogen synthase: hemB (ACF9IK_20765).
(5) Porphobilinogen <=> Hydroxymethylbilane. 4 Porphobilinogen + H2O <=> Hydroxymethylbilane + 4 Ammonia (R00084, EC 2.5.1.61). Catalysed by hydroxymethylbilane synthase: hemC (ACF9IK_20755), hemC (ACF9IK_23535).
(6) Hydroxymethylbilane <=> Uroporphyrinogen III. Reaction R03165.
(7) Uroporphyrinogen III <=> Coproporphyrinogen III. Uroporphyrinogen III <=> Coproporphyrinogen III + 4 CO2 (R03197, EC 4.1.1.37). Catalysed by uroporphyrinogen decarboxylase: hemE (ACF9IK_10800).
(8) Coproporphyrinogen III <=> Protoporphyrinogen IX. Reaction R03220 or R06895.
(9) Protoporphyrinogen IX <=> Protoporphyrin. Protoporphyrinogen IX + 3 Oxygen <=> Protoporphyrin + 3 Hydrogen peroxide (R03222, EC 1.3.3.4). Catalysed by protoporphyrinogen/coproporphyrinogen III oxidase: hemG (ACF9IK_10785).
(10) Protoporphyrin <=> Heme. Reaction R00310.

C5 isoprenoid biosynthesis, non-mevalonate pathway (module M00096, complete in this genome)
(1) D-Glyceraldehyde 3-phosphate + Pyruvate <=> 1-Deoxy-D-xylulose 5-phosphate. Pyruvate + D-Glyceraldehyde 3-phosphate <=> 1-Deoxy-D-xylulose 5-phosphate + CO2 (R05636, EC 2.2.1.7). Catalysed by 1-deoxy-D-xylulose-5-phosphate synthase: dxs (ACF9IK_06875), dxs (ACF9IK_10835).
(2) 1-Deoxy-D-xylulose 5-phosphate <=> 2-C-Methyl-D-erythritol 4-phosphate. 2-C-Methyl-D-erythritol 4-phosphate + NADP+ <=> 1-Deoxy-D-xylulose 5-phosphate + NADPH + H+ (R05688, EC 1.1.1.267). Catalysed by 1-deoxy-D-xylulose-5-phosphate reductoisomerase: dxr (ACF9IK_23825).
(3) 2-C-Methyl-D-erythritol 4-phosphate <=> 4-(Cytidine 5'-diphospho)-2-C-methyl-D-erythritol. Reaction R05633.
(4) 4-(Cytidine 5'-diphospho)-2-C-methyl-D-erythritol <=> 2-Phospho-4-(cytidine 5'-diphospho)-2-C-methyl-D-erythritol. Reaction R05634.
(5) 2-Phospho-4-(cytidine 5'-diphospho)-2-C-methyl-D-erythritol <=> 2-C-Methyl-D-erythritol 2,4-cyclodiphosphate. 2-Phospho-4-(cytidine 5'-diphospho)-2-C-methyl-D-erythritol <=> 2-C-Methyl-D-erythritol 2,4-cyclodiphosphate + CMP (R05637, EC 4.6.1.12). Catalysed by 2-C-methyl-D-erythritol 2,4-cyclodiphosphate synthase: ispF (ACF9IK_20360).
(6) 2-C-Methyl-D-erythritol 2,4-cyclodiphosphate <=> 1-Hydroxy-2-methyl-2-butenyl 4-diphosphate. 2-C-Methyl-D-erythritol 2,4-cyclodiphosphate + 2 Reduced ferredoxin <=> 1-Hydroxy-2-methyl-2-butenyl 4-diphosphate + H2O + 2 Oxidized ferredoxin (R08689, EC 1.17.7.1). Catalysed by (E)-4-hydroxy-3-methylbut-2-enyl-diphosphate synthase: ispG (ACF9IK_23835). Alternatively: 1-Hydroxy-2-methyl-2-butenyl 4-diphosphate + H2O + Oxidized flavodoxin <=> 2-C-Methyl-D-erythritol 2,4-cyclodiphosphate + Reduced flavodoxin (R10859, EC 1.17.7.3). Catalysed by (E)-4-hydroxy-3-methylbut-2-enyl-diphosphate synthase: ispG.
(7) 1-Hydroxy-2-methyl-2-butenyl 4-diphosphate <=> Isopentenyl diphosphate. Reaction R05884.
(8) Isopentenyl diphosphate <=> Dimethylallyl diphosphate (R01123, EC 5.3.3.2). Catalysed by isopentenyl-diphosphate Delta-isomerase: idi (ACF9IK_06945).

Glyoxylate cycle (module M00012, complete in this genome)
(1) Acetyl-CoA + Oxaloacetate <=> Citrate. Reaction R00351.
(2) Citrate <=> cis-Aconitate. Citrate <=> cis-Aconitate + H2O (R01325, EC 4.2.1.3). Catalysed by aconitate hydratase A / 2-methylisocitrate dehydratase: acnA (ACF9IK_24145).
(3) cis-Aconitate <=> Isocitrate. Isocitrate <=> cis-Aconitate + H2O (R01900, EC 4.2.1.3). Catalysed by aconitate hydratase A / 2-methylisocitrate dehydratase: acnA.
(4) Isocitrate <=> Glyoxylate. Isocitrate <=> Succinate + Glyoxylate (R00479, EC 4.1.3.1). Catalysed by isocitrate/methylisocitrate lyase: aceA (ACF9IK_35600).
(5) Acetyl-CoA + Glyoxylate <=> (S)-Malate. (S)-Malate + CoA <=> Acetyl-CoA + H2O + Glyoxylate (R00472, EC 2.3.3.9). Catalysed by malate synthase: aceB (ACF9IK_07575), aceB (ACF9IK_35595).
(6) (S)-Malate <=> Oxaloacetate. Reaction R00342.

Pantothenate biosynthesis, valine/L-aspartate => pantothenate (module M00119, complete in this genome)
(1) L-Valine <=> 3-Methyl-2-oxobutanoic acid. Reaction R01214 (ACF9IK_12320, ACF9IK_23120), as in step 5 of module M00019.
(2) 3-Methyl-2-oxobutanoic acid <=> 2-Dehydropantoate. 5,10-Methylenetetrahydrofolate + 3-Methyl-2-oxobutanoic acid + H2O <=> Tetrahydrofolate + 2-Dehydropantoate (R01226, EC 2.1.2.11). Catalysed by 3-methyl-2-oxobutanoate hydroxymethyltransferase: panB (ACF9IK_25515).
(3) 2-Dehydropantoate <=> (R)-Pantoate. Reaction R02472.
(4) New starting compound: L-Aspartate <=> beta-Alanine. L-Aspartate <=> beta-Alanine + CO2 (R00489, EC 4.1.1.11). Catalysed by aspartate 1-decarboxylase: panD (ACF9IK_20590); tyrosine decarboxylase / aspartate 1-decarboxylase: mfnA (ACF9IK_31555).
(5) (R)-Pantoate + beta-Alanine <=> Pantothenate. ATP + (R)-Pantoate + beta-Alanine <=> AMP + Diphosphate + Pantothenate (R02473, EC 6.3.2.1). Catalysed by pantoate--beta-alanine ligase: panC (ACF9IK_20595).

Ornithine-ammonia cycle (module M00978, complete in this genome)
(1) Ammonia <=> L-Glutamine. Reaction R00253.
(2) L-Glutamine <=> Carbamoyl phosphate. 2 ATP + L-Glutamine + HCO3- + H2O <=> 2 ADP + Orthophosphate + L-Glutamate + Carbamoyl phosphate (R00575, EC 6.3.5.5). Catalysed by carbamoyl-phosphate synthase large subunit: carB (ACF9IK_28745); carbamoyl-phosphate synthase small subunit: carA (ACF9IK_28740).
(3) Carbamoyl phosphate <=> L-Citrulline. Carbamoyl phosphate + L-Ornithine <=> Orthophosphate + L-Citrulline (R01398, EC 2.1.3.3). Catalysed by ornithine carbamoyltransferase: argF (ACF9IK_05300), argF (ACF9IK_24130).
(4) L-Citrulline <=> N-(L-Arginino)succinate. Reaction R01954.
(5) N-(L-Arginino)succinate <=> L-Arginine. N-(L-Arginino)succinate <=> Fumarate + L-Arginine (R01086, EC 4.3.2.1). Catalysed by argininosuccinate lyase: argH (ACF9IK_28275).
(6) L-Arginine <=> CO2 + Ammonia. L-Arginine + 2 H2O <=> L-Ornithine + CO2 + 2 Ammonia (R13308, EC 3.5.3.27). Catalysed by arginine dihydrolase: ddaH (ACF9IK_03950), ddaH (ACF9IK_31010), ddaH (ACF9IK_36195).

Leucine biosynthesis, 2-oxoisovalerate => 2-oxoisocaproate (module M00432, complete in this genome)
(1) 3-Methyl-2-oxobutanoic acid + Acetyl-CoA <=> alpha-Isopropylmalate. Reaction R01213.
(2) alpha-Isopropylmalate <=> (2R,3S)-3-Isopropylmalate. alpha-Isopropylmalate <=> 2-Isopropylmaleate + H2O (R03968, EC 4.2.1.33). Catalysed by 3-isopropylmalate/(R)-2-methylmalate dehydratase large subunit: leuC (ACF9IK_12225); 3-isopropylmalate/(R)-2-methylmalate dehydratase small subunit: leuD (ACF9IK_12220). Then: (2R,3S)-3-Isopropylmalate <=> 2-Isopropylmaleate + H2O (R04001, EC 4.2.1.33). Catalysed by 3-isopropylmalate/(R)-2-methylmalate dehydratase large subunit: leuC; 3-isopropylmalate/(R)-2-methylmalate dehydratase small subunit: leuD.
(3) (2R,3S)-3-Isopropylmalate => 4-Methyl-2-oxopentanoate. Reaction R04426 then R01652.

Siroheme biosynthesis, glutamyl-tRNA => siroheme (module M00846, partly present)
(1) L-Glutamyl-tRNA(Glu) <=> (S)-4-Amino-5-oxopentanoate. Reaction R04109.
(2) (S)-4-Amino-5-oxopentanoate <=> 5-Aminolevulinate. Reaction R02272 (hemL), as in step 3 of module M00121.
(3) 5-Aminolevulinate <=> Porphobilinogen. Reaction R00036 (hemB), as in step 4 of module M00121.
(4) Porphobilinogen <=> Hydroxymethylbilane. Reaction R00084 (hemC), as in step 5 of module M00121.
(5) Hydroxymethylbilane <=> Uroporphyrinogen III. Reaction R03165.
(6) Uroporphyrinogen III <=> Precorrin 2. 2 S-Adenosyl-L-methionine + Uroporphyrinogen III <=> 2 S-Adenosyl-L-homocysteine + Precorrin 2 (R03194, EC 2.1.1.107). Catalysed by uroporphyrin-III C-methyltransferase / precorrin-2 dehydrogenase / sirohydrochlorin ferrochelatase: cobA (ACF9IK_28320).
(7) Precorrin 2 <=> Sirohydrochlorin. Precorrin 2 + NAD+ <=> Sirohydrochlorin + NADH + H+ (R03947, EC 1.3.1.76). Catalysed by uroporphyrin-III C-methyltransferase / precorrin-2 dehydrogenase / sirohydrochlorin ferrochelatase: cobA.
(8) Sirohydrochlorin <=> Siroheme. Siroheme + 2 H+ <=> Fe2+ + Sirohydrochlorin (R02864, EC 4.99.1.4). Catalysed by uroporphyrin-III C-methyltransferase / precorrin-2 dehydrogenase / sirohydrochlorin ferrochelatase: cobA.

Trehalose biosynthesis, D-glucose-1P => trehalose (module M00565, partly present)
(1) D-Glucose 1-phosphate <=> ADP-glucose. Reaction R00948.
(2) ADP-glucose <=> Amylose. Reaction R02421.
(3) Amylose <=> Starch (R02110, EC 2.4.1.18). Catalysed by 1,4-alpha-glucan branching enzyme: glgB (ACF9IK_12670).
(4) Starch <=> Maltodextrin. Starch + n H2O <=> (n+1) Maltodextrin (R11261, EC 3.2.1.68). Catalysed by isoamylase: glgX (ACF9IK_12635), glgX (ACF9IK_26765).
(5) Maltodextrin <=> 1-alpha-D-[(1->4)-alpha-D-Glucosyl](n-1)-alpha-D-glucopyranoside (R01824, EC 5.4.99.15). Catalysed by (1->4)-alpha-D-glucan 1-alpha-D-glucosylmutase: treY (ACF9IK_26760).
(6) 1-alpha-D-[(1->4)-alpha-D-Glucosyl](n-1)-alpha-D-glucopyranoside <=> alpha,alpha-Trehalose. 1-alpha-D-[(1->4)-alpha-D-Glucosyl](n-1)-alpha-D-glucopyranoside + H2O <=> alpha,alpha-Trehalose + Maltodextrin (R11256, EC 3.2.1.141). Catalysed by maltooligosyltrehalose trehalohydrolase: treZ (ACF9IK_26755).

Ergothioneine biosynthesis, bacteria, histidine => ergothioneine (module M01062, partly present)
(1) L-Glutamate + L-Cysteine => gamma-L-Glutamyl-L-cysteine. ATP + L-Glutamate + L-Cysteine <=> ADP + Orthophosphate + gamma-L-Glutamyl-L-cysteine (R00894, EC 6.3.2.2). Catalysed by glutamate---cysteine ligase: egtA (ACF9IK_07195).
(2) New starting compound: L-Histidine => Hercynine. L-Histidine + 3 S-Adenosyl-L-methionine + H+ <=> Hercynine + 3 S-Adenosyl-L-homocysteine (R01169, EC 2.1.1.44). Catalysed by L-histidine Nalpha-methyltransferase: egtD (ACF9IK_07210).
(3) gamma-L-Glutamyl-L-cysteine + Hercynine => gamma-L-Glutamyl-S-(hercyn-2-yl)-L-cysteine S-oxide. Hercynine + gamma-L-Glutamyl-L-cysteine + Oxygen <=> gamma-L-Glutamyl-S-(hercyn-2-yl)-L-cysteine S-oxide + H2O (R11013, EC 1.14.99.50). Catalysed by gamma-glutamyl hercynylcysteine S-oxide synthase: egtB (ACF9IK_07200).
(4) gamma-L-Glutamyl-S-(hercyn-2-yl)-L-cysteine S-oxide => S-(Hercyn-2-yl)-L-cysteine S-oxide. gamma-L-Glutamyl-S-(hercyn-2-yl)-L-cysteine S-oxide + H2O <=> S-(Hercyn-2-yl)-L-cysteine S-oxide + L-Glutamate (R11021, EC 3.5.1.118). Catalysed by gamma-glutamyl hercynylcysteine S-oxide hydrolase: egtC (ACF9IK_07205).
(5) S-(Hercyn-2-yl)-L-cysteine S-oxide => Ergothioneine. Reaction R11023.

Further reactions
- Glycine <=> Ammonia. Glycine + Tetrahydrofolate + NAD+ <=> 5,10-Methylenetetrahydrofolate + Ammonia + CO2 + NADH + H+ (R01221, EC 1.4.1.27). Catalysed by glycine cleavage system P protein (glycine dehydrogenase): gcvP (ACF9IK_06095); dihydrolipoyl dehydrogenase: lpdA (ACF9IK_25760), lpdA (ACF9IK_34325); glycine cleavage system T protein (aminomethyltransferase): gcvT (ACF9IK_12580); glycine cleavage system H protein: gcvH (ACF9IK_12585), gcvH (ACF9IK_20970).
- GTP <=> 2,5-Diamino-6-(5-phospho-D-ribosylamino)pyrimidin-4(3H)-one. GTP + 4 H2O <=> Formate + 2,5-Diamino-6-(5-phospho-D-ribosylamino)pyrimidin-4(3H)-one + 2 Orthophosphate (R00425, EC 3.5.4.25). Catalysed by GTP cyclohydrolase II: ribA (ACF9IK_07100).
- 5-Amino-6-(1-D-ribitylamino)uracil + L-3,4-Dihydroxybutan-2-one 4-phosphate <=> 6,7-Dimethyl-8-(D-ribityl)lumazine. 5-Amino-6-(1-D-ribitylamino)uracil + L-3,4-Dihydroxybutan-2-one 4-phosphate <=> 6,7-Dimethyl-8-(D-ribityl)lumazine + 2 H2O + Orthophosphate (R04457, EC 2.5.1.78). Catalysed by 6,7-dimethyl-8-ribityllumazine synthase: ribH (ACF9IK_29635).
- 4-Hydroxybenzoate + all-trans-Polyprenyl diphosphate <=> 4-Hydroxy-3-polyprenylbenzoate. all-trans-Polyprenyl diphosphate + 4-Hydroxybenzoate <=> 4-Hydroxy-3-polyprenylbenzoate + Diphosphate (R05000, EC 2.5.1.39). Catalysed by 4-hydroxybenzoate polyprenyltransferase: mqnP (ACF9IK_20905).
- 2-Polyprenyl-6-hydroxyphenol <=> 2-Polyprenyl-6-methoxyphenol. 2-Polyprenyl-6-hydroxyphenol + S-Adenosyl-L-methionine <=> 2-Polyprenyl-6-methoxyphenol + S-Adenosyl-L-homocysteine (R08769, EC 2.1.1.222). Catalysed by 2-polyprenyl-6-hydroxyphenyl methylase / 3-demethylubiquinone-9 3-methyltransferase: ubiG (ACF9IK_04725).
- 3-Demethylubiquinol <=> Ubiquinol. S-Adenosyl-L-methionine + 3-Demethylubiquinol <=> S-Adenosyl-L-homocysteine + Ubiquinol (R12657, EC 2.1.1.64). Catalysed by 2-polyprenyl-6-hydroxyphenyl methylase / 3-demethylubiquinone-9 3-methyltransferase: ubiG.
- Pretetramid <=> 6-Methylpretetramide. S-Adenosyl-L-methionine + Pretetramid <=> S-Adenosyl-L-homocysteine + 6-Methylpretetramide (R09189, EC 2.1.1.-). Catalysed by C-methyltransferase: ACF9IK_05705.
- D-Fructose 6-phosphate <=> D-Mannose 6-phosphate. D-Mannose 6-phosphate <=> D-Fructose 6-phosphate (R00772, EC 5.3.1.8). Catalysed by mannose-6-phosphate isomerase: manA (ACF9IK_17830).
- Anthraniloyl-CoA <=> 2-Methylquinolin-4-ol. Anthraniloyl-CoA + 2 Malonyl-CoA <=> 2-Methylquinolin-4-ol + 3 CO2 + 3 CoA (R12049, EC 2.3.1.-). Catalysed by acyl carrier protein: ACF9IK_05495.
- Indoleglycerol phosphate <=> Indole. Indoleglycerol phosphate <=> Indole + D-Glyceraldehyde 3-phosphate (R02340, EC 4.2.1.20). Catalysed by tryptophan synthase alpha chain: trpA (ACF9IK_26460).
- L-Methionine <=> S-Adenosyl-L-methionine. Orthophosphate + Diphosphate + S-Adenosyl-L-methionine <=> ATP + L-Methionine + H2O (R00177, EC 2.5.1.6). Catalysed by S-adenosylmethionine synthetase: metK (ACF9IK_28780).
- (2S,4S)-4-Hydroxy-2,3,4,5-tetrahydrodipicolinate <=> 2,3,4,5-Tetrahydrodipicolinate. 2,3,4,5-Tetrahydrodipicolinate + NAD+ + H2O <=> (2S,4S)-4-Hydroxy-2,3,4,5-tetrahydrodipicolinate + NADH + H+ (R04198, EC 1.17.1.8). Catalysed by 4-hydroxy-tetrahydrodipicolinate reductase: dapB (ACF9IK_23975).
- (2S,4S)-4-Hydroxy-2,3,4,5-tetrahydrodipicolinate <=> 2,3,4,5-Tetrahydrodipicolinate. 2,3,4,5-Tetrahydrodipicolinate + NADP+ + H2O <=> (2S,4S)-4-Hydroxy-2,3,4,5-tetrahydrodipicolinate + NADPH + H+ (R04199, EC 1.17.1.8). Catalysed by 4-hydroxy-tetrahydrodipicolinate reductase: dapB.
- LL-2,6-Diaminoheptanedioate <=> meso-2,6-Diaminoheptanedioate (R02735, EC 5.1.1.7). Catalysed by diaminopimelate epimerase: dapF (ACF9IK_11640).
- meso-2,6-Diaminoheptanedioate <=> L-Lysine. meso-2,6-Diaminoheptanedioate <=> L-Lysine + CO2 (R00451, EC 4.1.1.20). Catalysed by diaminopimelate decarboxylase: lysA (ACF9IK_12980).
- 3-Dehydroquinate <=> 3-Dehydroshikimate. 3-Dehydroquinate <=> 3-Dehydroshikimate + H2O (R03084, EC 4.2.1.10). Catalysed by 3-dehydroquinate dehydratase II: aroQ (ACF9IK_28655).
- Shikimate 3-phosphate <=> 5-O-(1-Carboxyvinyl)-3-phosphoshikimate. Phosphoenolpyruvate + Shikimate 3-phosphate <=> Orthophosphate + 5-O-(1-Carboxyvinyl)-3-phosphoshikimate (R03460, EC 2.5.1.19). Catalysed by 3-phosphoshikimate 1-carboxyvinyltransferase: aroA (ACF9IK_13410).
- 5-O-(1-Carboxyvinyl)-3-phosphoshikimate <=> Chorismate. 5-O-(1-Carboxyvinyl)-3-phosphoshikimate <=> Chorismate + Orthophosphate (R01714, EC 4.2.3.5). Catalysed by chorismate synthase: aroC (ACF9IK_28640).
- L-4-Hydroxyphenylglycine + L-Arginine + L-Serine <=> Nocardicin G. 5 ATP + 3 L-4-Hydroxyphenylglycine + L-Arginine + L-Serine + H2O <=> 5 AMP + 5 Diphosphate + Nocardicin G + L-4-Hydroxyphenylglycyl-L-arginine (R10880). Catalysed by MbtH protein: ACF9IK_31030.
- O-Phospho-L-serine <=> N-[(2S)-2-Amino-2-carboxyethyl]-L-glutamate. O-Phospho-L-serine + L-Glutamate <=> N-[(2S)-2-Amino-2-carboxyethyl]-L-glutamate + Orthophosphate (R11705, EC 2.5.1.140). Catalysed by N-(2-amino-2-carboxyethyl)-L-glutamate synthase: sbnA (ACF9IK_17040).
- Indoleglycerol phosphate <=> L-Tryptophan. L-Serine + Indoleglycerol phosphate <=> L-Tryptophan + D-Glyceraldehyde 3-phosphate + H2O (R02722, EC 4.2.1.20). Catalysed by tryptophan synthase alpha chain: trpA.
- L-Homoserine <=> O-Phospho-L-homoserine. ATP + L-Homoserine <=> ADP + O-Phospho-L-homoserine (R01771, EC 2.7.1.39). Catalysed by homoserine kinase: thrB (ACF9IK_12965).
- O-Phospho-L-homoserine <=> L-Threonine. O-Phospho-L-homoserine + H2O <=> L-Threonine + Orthophosphate (R01466, EC 4.2.3.1). Catalysed by threonine synthase: thrC (ACF9IK_12970), thrC (ACF9IK_15600).
- 8-Demethyl-8-(2,3-di-O-methyl-alpha-L-rhamnosyl)tetracenomycin C <=> 8-Demethyl-8-(2,3,4-tri-O-methyl-alpha-L-rhamnosyl)tetracenomycin C. S-Adenosyl-L-methionine + 8-Demethyl-8-(2,3-di-O-methyl-alpha-L-rhamnosyl)tetracenomycin C <=> S-Adenosyl-L-homocysteine + 8-Demethyl-8-(2,3,4-tri-O-methyl-alpha-L-rhamnosyl)tetracenomycin C (R10958, EC 2.1.1.307). Catalysed by 8-demethyl-8-(2,3-dimethoxy-alpha-L-rhamnosyl)tetracenomycin-C 4'-O-methyltransferase: ACF9IK_31755.
- dTDP-glucose <=> dTDP-4-oxo-6-deoxy-D-glucose. dTDP-glucose <=> dTDP-4-oxo-6-deoxy-D-glucose + H2O (R06513, EC 4.2.1.46). Catalysed by dTDP-glucose 4,6-dehydratase: rfbB (ACF9IK_24060), rfbB (ACF9IK_31765).
- Prephenate <=> Phenylpyruvate. Prephenate <=> Phenylpyruvate + H2O + CO2 (R01373, EC 4.2.1.51). Catalysed by prephenate dehydratase: pheA (ACF9IK_16820).
- Phenylpyruvate <=> L-Phenylalanine. L-Phenylalanine + 2-Oxoglutarate <=> Phenylpyruvate + L-Glutamate (R00694, EC 2.6.1.1). Catalysed by aspartate aminotransferase: ACF9IK_01530, ACF9IK_21310.
- Fe-coproporphyrin III <=> Heme. Fe-coproporphyrin III + 2 Hydrogen peroxide <=> Heme + 2 CO2 + 4 H2O (R11522, EC 1.3.98.5). Catalysed by hydrogen peroxide-dependent heme synthase: hemQ (ACF9IK_10780).
- L-Arogenate <=> L-Phenylalanine. L-Arogenate <=> L-Phenylalanine + H2O + CO2 (R00691, EC 4.2.1.51). Catalysed by prephenate dehydratase: pheA.
- dTDP-4-oxo-6-deoxy-D-glucose <=> dTDP-4-oxo-6-deoxy-D-allose (R06437, EC 5.1.3.27). Catalysed by dTDP-4-dehydro-6-deoxy-D-glucose 3-epimerase: ACF9IK_31660.
- O-Acetyl-L-serine + Hydrogen sulfide <=> L-Cysteine. O-Acetyl-L-serine + Hydrogen sulfide <=> L-Cysteine + Acetate (R00897, EC 2.5.1.47). Catalysed by cysteine synthase: ACF9IK_06520.
- trans,trans-Farnesyl diphosphate <=> (1E,4S,5E,7R)-Germacra-1(10),5-dien-11-ol. trans,trans-Farnesyl diphosphate + H2O <=> (1E,4S,5E,7R)-Germacra-1(10),5-dien-11-ol + Diphosphate (R07647, EC 4.2.3.22). Catalysed by germacradienol/geosmin synthase: ACF9IK_18750.
- (1E,4S,5E,7R)-Germacra-1(10),5-dien-11-ol <=> Geosmin. (1E,4S,5E,7R)-Germacra-1(10),5-dien-11-ol + H2O <=> Geosmin + Acetone (R09487, EC 4.1.99.16). Catalysed by germacradienol/geosmin synthase: ACF9IK_18750.
- Ultra-long-chain mono-unsaturated trans-2-enoyl-[acyl-carrier protein] <=> Ultra-long-chain mono-unsaturated acyl-[acyl-carrier protein]. Ultra-long-chain mono-unsaturated acyl-[acyl-carrier protein] + NAD+ <=> Ultra-long-chain mono-unsaturated trans-2-enoyl-[acyl-carrier protein] + NADH + H+ (R13269, EC 1.3.1.118). Catalysed by meromycolic acid enoyl-[acyl-carrier protein] reductase: fabI (ACF9IK_09870).
